Cardiolipin Biosynthesis CL(16:0/20:3(5Z,8Z,11Z)/20:3(8Z,11Z,14Z)/20:4(8Z,11Z,14Z,17Z)) (SMP0083890, PW084908)

Organism: Caenorhabditis elegans
Category: Metabolite Pathway / Metabolic

Description:
Cardiolipin (CL) is an important component of the inner mitochondrial membrane where it constitutes about 20% of the total lipid composition. It is essential for the optimal function of numerous enzymes that are involved in mitochondrial energy metabolism (Wikipedia). Cardiolipin biosynthesis occurs mainly in the mitochondria, but there also exists an alternative synthesis route for CDP-diacylglycerol that takes place in the endoplasmic reticulum. This second route may supplement this pathway. All membrane-localized enzymes are coloured dark green in the image. First, dihydroxyacetone phosphate (or glycerone phosphate) from glycolysis is used by the cytosolic enzyme glycerol-3-phosphate dehydrogenase [NAD(+)] to synthesize sn-glycerol 3-phosphate. Second, the mitochondrial outer membrane enzyme glycerol-3-phosphate acyltransferase esterifies an acyl-group to the sn-1 position of sn-glycerol 3-phosphate to form 1-acyl-sn-glycerol 3-phosphate (lysophosphatidic acid or LPA). Third, the enzyme 1-acyl-sn-glycerol-3-phosphate acyltransferase converts LPA into phosphatidic acid (PA or 1,2-diacyl-sn-glycerol 3-phosphate) by esterifying an acyl-group to the sn-2 position of the glycerol backbone. PA is then transferred to the inner mitochondrial membrane to continue cardiolipin synthesis. Fourth, magnesium-dependent phosphatidate cytidylyltransferase catalyzes the conversion of PA into CDP-diacylglycerol. Fifth, CDP-diacylglycerol--glycerol-3-phosphate 3-phosphatidyltransferase synthesizes phosphatidylglycerophosphate (PGP). Sixth, phosphatidylglycerophosphatase and protein-tyrosine phosphatase dephosphorylates PGP to form phosphatidylglycerol (PG). Last, cardiolipin synthase catalyzes the synthesis of cardiolipin by transferring a phosphatidyl group from a second CDP-diacylglycerol to PG.

Reactions and transport:
1. NADH + Dihydroxyacetone phosphate + Hydrogen Ion => NAD + Glycerol 3-phosphate; catalysed by Glycerol-3-phosphate dehydrogenase [NAD(+)], cytoplasmic (gpdh-2)
2. Palmityl-CoA + Glycerol 3-phosphate => Coenzyme A + LPA(16:0/0:0); catalysed by Probable glycerol-3-phosphate acyltransferase, mitochondrial (acl-6)
3. LPA(16:0/0:0) + Meadoyl-CoA => Coenzyme A + PA(16:0/20:3(5Z,8Z,11Z)); catalysed by Putative 1-acyl-sn-glycerol-3-phosphate acyltransferase acl-1 (acl-1)
4. Transport: PA(16:0/20:3(5Z,8Z,11Z)) [Mitochondrial Outer Membrane] => PA(16:0/20:3(5Z,8Z,11Z)) [Mitochondrial Inner Membrane]
5. Cytidine triphosphate + PA(16:0/20:3(5Z,8Z,11Z)) => Pyrophosphate + CDP-DG(16:0/20:3(5Z,8Z,11Z)); catalysed by Phosphatidate cytidylyltransferase (cdgs-1); EC 2.7.7.41
6. CDP-DG(16:0/20:3(5Z,8Z,11Z)) + Glycerol 3-phosphate => Cytidine monophosphate + PGP(16:0/20:3(5Z,8Z,11Z)); catalysed by CDP-diacylglycerol--glycerol-3-phosphate 3-phosphatidyltransferase (pgs-1); EC 2.7.8.5
7. Water + PGP(16:0/20:3(5Z,8Z,11Z)) => PG(16:0/20:3(5Z,8Z,11Z)) + Phosphate; catalysed by Uncharacterized protein (F13D11.3)
8. CDP-DG(20:3(8Z,11Z,14Z)/20:4(8Z,11Z,14Z,17Z)) + PG(16:0/20:3(5Z,8Z,11Z)) => CL(16:0/20:3(5Z,8Z,11Z)/20:3(8Z,11Z,14Z)/20:4(8Z,11Z,14Z,17Z)) + Cytidine monophosphate; catalysed by Probable cardiolipin synthase (CMP-forming) (crls-1)

Linked pathways:
Glycolysis via Dihydroxyacetone phosphate

Proteins:
Probable glycerol-3-phosphate dehydrogenase 2 (gpdh-2, P34517); Probable cardiolipin synthase (CMP-forming) (crls-1, O01916); Uncharacterized protein (F13D11.3, Q19388); CDP-diacylglycerol--glycerol-3-phosphate 3-phosphatidyltransferase (pgs-1, Q9BL79); Phosphatidate cytidylyltransferase (cdgs-1, P53439); Putative 1-acyl-sn-glycerol-3-phosphate acyltransferase acl-1 (acl-1, Q93841); Probable glycerol-3-phosphate acyltransferase, mitochondrial (acl-6, Q22949)

Metabolites:
CDP-DG(16:0/20:3(5Z,8Z,11Z)); CDP-DG(20:3(8Z,11Z,14Z)/20:4(8Z,11Z,14Z,17Z)); CL(16:0/20:3(5Z,8Z,11Z)/20:3(8Z,11Z,14Z)/20:4(8Z,11Z,14Z,17Z)); Coenzyme A; Cytidine monophosphate; Cytidine triphosphate; Dihydroxyacetone phosphate; Glycerol 3-phosphate; Hydrogen Ion; LPA(16:0/0:0); Meadoyl-CoA; NAD; NADH; PA(16:0/20:3(5Z,8Z,11Z)); PG(16:0/20:3(5Z,8Z,11Z)); PGP(16:0/20:3(5Z,8Z,11Z)); Palmityl-CoA; Phosphate; Pyrophosphate; Water

References:
PMID 22409430, PMID 28978773, PMID 26121959, PMID 7906398, PMID 9851916, PMID 24449268